# Cardiolipin Biosynthesis CL(20:5(5Z,8Z,11Z,14Z,17Z)/18:0/20:4(5Z,8Z,11Z,14Z)/22:5(7Z,10Z,13Z,16Z,19Z)) (SMP0238824)

Organism: Homo sapiens
Category: Metabolite Pathway / Metabolic

## Summary
Cardiolipin (CL) is an important component of the inner mitochondrial membrane where it constitutes about 20% of the total lipid composition. It is essential for the optimal function of numerous enzymes that are involved in mitochondrial energy metabolism (Wikipedia). Cardiolipin biosynthesis occurs mainly in the mitochondria, but there also exists an alternative synthesis route for CDP-diacylglycerol that takes place in the endoplasmic reticulum. This second route may supplement this pathway. All membrane-localized enzymes are coloured dark green in the image. First, dihydroxyacetone phosphate (or glycerone phosphate) from glycolysis is used by the cytosolic enzyme glycerol-3-phosphate dehydrogenase [NAD(+)] to synthesize sn-glycerol 3-phosphate. Second, the mitochondrial outer membrane enzyme glycerol-3-phosphate acyltransferase esterifies an acyl-group to the sn-1 position of sn-glycerol 3-phosphate to form 1-acyl-sn-glycerol 3-phosphate (lysophosphatidic acid or LPA). Third, the enzyme 1-acyl-sn-glycerol-3-phosphate acyltransferase converts LPA into phosphatidic acid (PA or 1,2-diacyl-sn-glycerol 3-phosphate) by esterifying an acyl-group to the sn-2 position of the glycerol backbone. PA is then transferred to the inner mitochondrial membrane to continue cardiolipin synthesis. Fourth, magnesium-dependent phosphatidate cytidylyltransferase catalyzes the conversion of PA into CDP-diacylglycerol. Fifth, CDP-diacylglycerol--glycerol-3-phosphate 3-phosphatidyltransferase synthesizes phosphatidylglycerophosphate (PGP). Sixth, phosphatidylglycerophosphatase and protein-tyrosine phosphatase dephosphorylates PGP to form phosphatidylglycerol (PG). Last, cardiolipin synthase catalyzes the synthesis of cardiolipin by transferring a phosphatidyl group from a second CDP-diacylglycerol to PG. It requires a divalent metal cation cofactor.

## Reactions among these elements
1. Dihydroxyacetone phosphate + NADH => Glycerol 3-phosphate + NAD; catalysed by Glycerol-3-phosphate dehydrogenase [NAD(+)], cytoplasmic (GPD1)
2. Eicosapentaenoyl-CoA + Glycerol 3-phosphate => Coenzyme A + LysoPA(20:5(5Z,8Z,11Z,14Z,17Z)/0:0); catalysed by Glycerol-3-phosphate acyltransferase (GPAM)

## Proteins
Glycerol-3-phosphate dehydrogenase [NAD(+)], cytoplasmic (GPD1, P21695); 1-Acyl-sn-glycerol-3-phosphate acyltransferase epsilon (AGPAT5, Q9NUQ2); Phosphatidate cytidylyltransferase 2 (CDS2, O95674); CDP-diacylglycerol--glycerol-3-phosphate 3-phosphatidyltransferase, mitochondrial (PGS1, Q32NB8); Phosphatidylglycerophosphatase and protein-tyrosine phosphatase 1 (PTPMT1, Q8WUK0); Cardiolipin synthase (CRLS1, Q9UJA2); Glycerol-3-phosphate acyltransferase

## Genes in the diagram
GPAM

## Metabolites
CDP-DG(20:4(5Z,8Z,11Z,14Z)/22:5(7Z,10Z,13Z,16Z,19Z)); Coenzyme A; Cytidine monophosphate; Cytidine triphosphate; Dihydroxyacetone phosphate; Eicosapentaenoyl-CoA; Glycerol 3-phosphate; Hydrogen Ion; LysoPA(20:5(5Z,8Z,11Z,14Z,17Z)/0:0); NAD; NADH; PA(20:5(5Z,8Z,11Z,14Z,17Z)/18:0); PG(16:0/16:0); Phosphate; Pyrophosphate; Stearoyl-CoA; Water

## References
PMID 16678169, PMID 21173190, PMID 22409430, PMID 18238778, PMID 16460752, PMID 24549054, PMID 7772607, PMID 14702039, PMID 17974005